# Peptidoglycan biosynthesis - Treponema pallidum subsp. pallidum Chicago
KEGG pathway tph00550
Organism: Treponema pallidum subsp. pallidum Chicago (Prokaryotes > Bacteria > Spirochaetota > Treponema)
Derived from the reference map by orthology, which does not show that the pathway is active here.
Class: Metabolism > Glycan biosynthesis and metabolism

Reactions
- UDP-N-acetyl-alpha-D-glucosamine => UDP-N-acetyl-3-(1-carboxyvinyl)-D-glucosamine. Phosphoenolpyruvate + UDP-N-acetyl-alpha-D-glucosamine <=> UDP-N-acetyl-3-(1-carboxyvinyl)-D-glucosamine + Orthophosphate (R00660, EC 2.5.1.7). Catalysed by UDP-N-acetylglucosamine 1-carboxyvinyltransferase: murA (TPChic_0029).
- UDP-N-acetyl-3-(1-carboxyvinyl)-D-glucosamine => UDP-N-acetylmuramate. UDP-N-acetylmuramate + NAD+ <=> UDP-N-acetyl-3-(1-carboxyvinyl)-D-glucosamine + NADH + H+ (R03191, EC 1.3.1.98). Catalysed by UDP-N-acetylmuramate dehydrogenase: TPChic_0090.
- UDP-N-acetylmuramate => UDP-N-acetylmuramoyl-L-alanine. ATP + UDP-N-acetylmuramate + L-Alanine <=> ADP + Orthophosphate + UDP-N-acetylmuramoyl-L-alanine (R03193, EC 6.3.2.8). Catalysed by UDP-N-acetylmuramate--alanine ligase: murC (TPChic_0341).
- UDP-N-acetylmuramoyl-L-alanine => UDP-N-acetylmuramoyl-L-alanyl-D-glutamate. ATP + UDP-N-acetylmuramoyl-L-alanine + D-Glutamate <=> ADP + Orthophosphate + UDP-N-acetylmuramoyl-L-alanyl-D-glutamate (R02783, EC 6.3.2.9). Catalysed by UDP-N-acetylmuramoylalanine--D-glutamate ligase: murD (TPChic_0903).
- UDP-N-acetylmuramoyl-L-alanyl-gamma-D-glutamyl-L-lysine + D-Alanyl-D-alanine => UDPMurNAc(oyl-L-Ala-D-gamma-Glu-L-Lys-D-Ala-D-Ala). ATP + UDP-N-acetylmuramoyl-L-alanyl-gamma-D-glutamyl-L-lysine + D-Alanyl-D-alanine <=> ADP + Orthophosphate + UDPMurNAc(oyl-L-Ala-D-gamma-Glu-L-Lys-D-Ala-D-Ala) (R04573, EC 6.3.2.10). Catalysed by UDP-N-acetylmuramoyl-tripeptide--D-alanyl-D-alanine ligase: TPChic_0386.
- UDPMurNAc(oyl-L-Ala-D-gamma-Glu-L-Lys-D-Ala-D-Ala) + di-trans,poly-cis-Undecaprenyl phosphate => MurAc(oyl-L-Ala-D-gamma-Glu-L-Lys-D-Ala-D-Ala)-diphospho-undecaprenol. UDPMurNAc(oyl-L-Ala-D-gamma-Glu-L-Lys-D-Ala-D-Ala) + di-trans,poly-cis-Undecaprenyl phosphate <=> UMP + MurAc(oyl-L-Ala-D-gamma-Glu-L-Lys-D-Ala-D-Ala)-diphospho-undecaprenol (R05629, EC 2.7.8.13). Catalysed by phospho-N-acetylmuramoyl-pentapeptide-transferase: TPChic_0345.
- MurAc(oyl-L-Ala-D-gamma-Glu-L-Lys-D-Ala-D-Ala)-diphospho-undecaprenol => Undecaprenyl-diphospho-N-acetylmuramoyl-(N-acetylglucosamine)-L-alanyl-gamma-D-glutamyl-L-lysyl-D-alanyl-D-alanine. MurAc(oyl-L-Ala-D-gamma-Glu-L-Lys-D-Ala-D-Ala)-diphospho-undecaprenol + UDP-N-acetyl-alpha-D-glucosamine <=> Undecaprenyl-diphospho-N-acetylmuramoyl-(N-acetylglucosamine)-L-alanyl-gamma-D-glutamyl-L-lysyl-D-alanyl-D-alanine + UDP (R05662, EC 2.4.1.227). Catalysed by UDP-N-acetylglucosamine--N-acetylmuramyl-(pentapeptide) pyrophosphoryl-undecaprenol N-acetylglucosamine transferase: murG (TPChic_0523).
- UDP-N-acetylmuramoyl-L-alanyl-D-glutamate => UDP-N-acetylmuramoyl-L-alanyl-gamma-D-glutamyl-meso-2,6-diaminopimelate. ATP + UDP-N-acetylmuramoyl-L-alanyl-D-glutamate + meso-2,6-Diaminoheptanedioate <=> ADP + Orthophosphate + UDP-N-acetylmuramoyl-L-alanyl-gamma-D-glutamyl-meso-2,6-diaminopimelate (R02788, EC 6.3.2.13). Catalysed by UDP-N-acetylmuramoyl-L-alanyl-D-glutamate--2,6-diaminopimelate ligase: TPChic_0933.
- UDP-N-acetylmuramoyl-L-alanyl-gamma-D-glutamyl-meso-2,6-diaminopimelate + D-Alanyl-D-alanine => UDP-N-acetylmuramoyl-L-alanyl-D-glutamyl-6-carboxy-L-lysyl-D-alanyl-D-alanine. ATP + UDP-N-acetylmuramoyl-L-alanyl-gamma-D-glutamyl-meso-2,6-diaminopimelate + D-Alanyl-D-alanine <=> ADP + Orthophosphate + UDP-N-acetylmuramoyl-L-alanyl-D-glutamyl-6-carboxy-L-lysyl-D-alanyl-D-alanine (R04617, EC 6.3.2.10). Catalysed by UDP-N-acetylmuramoyl-tripeptide--D-alanyl-D-alanine ligase: TPChic_0386.
- UDP-N-acetylmuramoyl-L-alanyl-D-glutamyl-6-carboxy-L-lysyl-D-alanyl-D-alanine + di-trans,poly-cis-Undecaprenyl phosphate => Undecaprenyl-diphospho-N-acetylmuramoyl-L-alanyl-D-glutamyl-meso-2,6-diaminopimeloyl-D-alanyl-D-alanine. UDP-N-acetylmuramoyl-L-alanyl-D-glutamyl-6-carboxy-L-lysyl-D-alanyl-D-alanine + di-trans,poly-cis-Undecaprenyl phosphate <=> UMP + Undecaprenyl-diphospho-N-acetylmuramoyl-L-alanyl-D-glutamyl-meso-2,6-diaminopimeloyl-D-alanyl-D-alanine (R05630, EC 2.7.8.13). Catalysed by phospho-N-acetylmuramoyl-pentapeptide-transferase: TPChic_0345.
- Undecaprenyl-diphospho-N-acetylmuramoyl-L-alanyl-D-glutamyl-meso-2,6-diaminopimeloyl-D-alanyl-D-alanine => Undecaprenyl-diphospho-N-acetylmuramoyl-(N-acetylglucosamine)-L-alanyl-D-glutamyl-meso-2,6-diaminopimeloyl-D-alanyl-D-alanine. Undecaprenyl-diphospho-N-acetylmuramoyl-L-alanyl-D-glutamyl-meso-2,6-diaminopimeloyl-D-alanyl-D-alanine + UDP-N-acetyl-alpha-D-glucosamine <=> Undecaprenyl-diphospho-N-acetylmuramoyl-(N-acetylglucosamine)-L-alanyl-D-glutamyl-meso-2,6-diaminopimeloyl-D-alanyl-D-alanine + UDP (R05032, EC 2.4.1.227). Catalysed by UDP-N-acetylglucosamine--N-acetylmuramyl-(pentapeptide) pyrophosphoryl-undecaprenol N-acetylglucosamine transferase: murG.
- UDP-N-acetyl-3-(1-carboxyvinyl)-D-glucosamine => UDP-N-acetylmuramate. UDP-N-acetylmuramate + NADP+ <=> UDP-N-acetyl-3-(1-carboxyvinyl)-D-glucosamine + NADPH + H+ (R03192, EC 1.3.1.98). Catalysed by UDP-N-acetylmuramate dehydrogenase: TPChic_0090.
- D-Alanine <=> D-Alanyl-D-alanine. ATP + 2 D-Alanine <=> ADP + Orthophosphate + D-Alanyl-D-alanine (R01150, EC 6.3.2.4). Catalysed by D-alanine-D-alanine ligase: TPChic_0670.
- trans,trans-Farnesyl diphosphate => di-trans,poly-cis-Undecaprenyl diphosphate. trans,trans-Farnesyl diphosphate + 8 Isopentenyl diphosphate <=> di-trans,poly-cis-Undecaprenyl diphosphate + 8 Diphosphate (R06447, EC 2.5.1.31). Catalysed by undecaprenyl diphosphate synthase: uppS (TPChic_0603).

Other genes on the map
- TPChic_0705: penicillin-binding protein [K05366; EC 2.4.99.28, 3.4.16.4]
- mrdA (TPChic_0500): penicillin-binding protein 2 [K05515; EC 3.4.16.4]
- TPChic_0760: penicillin-binding protein [K03587; EC 3.4.16.4]
- TPChic_0800: serine-type D-Ala-D-Ala carboxypeptidase [K07258; EC 3.4.16.4]
